diphthamide biosynthesis II (eukaryotes) in an organism or community that the file does not name
Subsystem of bin_155 (David-Lee86/min-com-choc), a genome-scale metabolic model of an organism or community that the file does not name. It holds 4 reactions and 8 genes.

1. RXN-11371
   S-adenosyl-L-methionine + an L-histidine-[translation elongation factor 2] → a 2-[(3S)-3-amino-3-carboxypropyl]-L-histidine-[translation elongation factor 2] + S-methyl-5'-thioadenosine + H+  (cytosol)
   Genes: (bin_155_contig331_93_359_-) or (bin_155_contig674_1437_1814_+) or (bin_155_contig674_2231_2560_+) or (bin_155_contig331_532_699_-)

2. RXN-15775
   4 S-adenosyl-L-methionine + a 2-[(3S)-3-amino-3-carboxypropyl]-L-histidine-[translation elongation factor 2] → a diphthine methyl ester-[translation elongation factor 2] + 4 S-adenosyl-L-homocysteine + 3 H+  (cytosol)
   Genes: (bin_155_contig196_2205_2702_+) or (bin_155_contig196_2692_3069_+)

3. RXN-15776
   a diphthine methyl ester-[translation elongation factor 2] + H2O → a diphthine-[translation elongation factor 2] + methanol + H+  (cytosol)

4. diphthamide synthase (DIPHTINE--AMMONIA-LIGASE-RXN)
   a diphthine-[translation elongation factor 2] + ammonium + ATP → H+ + a diphthamide-[translation elongation factor 2] + AMP + diphosphate  (cytosol)
   Genes: (bin_155_contig166_9882_10043_+) or (bin_155_contig166_10351_10533_+)

Genes: bin_155_contig196_2205_2702_+, bin_155_contig196_2692_3069_+, bin_155_contig331_93_359_-, bin_155_contig674_1437_1814_+, bin_155_contig674_2231_2560_+, bin_155_contig331_532_699_-, bin_155_contig166_9882_10043_+, bin_155_contig166_10351_10533_+